BiGGr 544404_4: Glyoxylate Metabolism
Organism: Escherichia coli O157:H7 str. TW14359 (genome 544404.4)
5 reactions and 4 genes.
The model file names no subsystems; reactions are grouped by the subsystem or pathway that their identifiers have in BiGG, VMH, KEGG or MetaCyc, so a group may be only a fragment of its pathway.

reaction | equation | compartment | EC | gene rule | PMID
glycerate kinase | ATP(4-) + D-glycerate -> 3-phosphonato-D-glycerate(3-) + ADP(3-) + hydron | cytosol | 2.7.1.31 | HGFPPMCE_00573 | -
glyoxalate carboligase | 2 glyoxylate + hydron -> 2-hydroxy-3-oxopropanoate + CO2 | cytosol | 4.1.1.47 | HGFPPMCE_00566 | -
Glycolate dehydrogenase (NAD) | glyoxylate + hydron + NADH(2-) -> glycolate + NAD(1-) | cytosol | 1.1.1.26, 1.1.1.29, 1.1.1.79 | HGFPPMCE_04554 or HGFPPMCE_01312 | -
Glycolate dehydrogenase (NADP) | glyoxylate + hydron + NADPH(4-) -> glycolate + NADP(3-) | cytosol | 1.1.1.79 | HGFPPMCE_01312 or HGFPPMCE_04554 | -
Dehydroglycine Hydratase | dehydroglycinate + H2O + hydron -> glyoxylate + ammonium | cytosol | - | none (spontaneous) | -